AGORA 1.03 Coprobacillus sp. 29_1: Histidine metabolism
Organism: Coprobacillus sp. 29_1
12 reactions and 10 genes.

- ATP + 5-Phospho-alpha-D-ribose 1-diphosphate → Diphosphate + 1-(5-Phosphoribosyl)-ATP in the cytosol. ATP phosphoribosyltransferase (EC 2.4.2.17), encoded by 469596.3.peg.978 and 469596.3.peg.979.
- Water + 1-(5-Phosphoribosyl)-ATP → proton + Diphosphate + 1-(5-Phosphoribosyl)-AMP in the cytosol. phosphoribosyl-ATP pyrophosphatase (EC 3.6.1.31), encoded by 469596.3.peg.985.
- Water + 1-(5-Phosphoribosyl)-AMP → 1-(5-Phosphoribosyl)-5-[(5-phosphoribosylamino)methylideneamino]imidazole-4-carboxamide in the cytosol. phosphoribosyl-AMP cyclohydrolase (EC 3.5.4.19), encoded by 469596.3.peg.985.
- 1-(5-Phosphoribosyl)-5-[(5-phosphoribosylamino)methylideneamino]imidazole-4-carboxamide ⇌ 5-[(5-phospho-1-deoxyribulos-1-ylamino)methylideneamino]-1-(5-phosphoribosyl)imidazole-4-carboxamide in the cytosol. 1-(5-phosphoribosyl)-5-[(5-phosphoribosylamino)methylideneamino)imidazole-4-carboxamide isomerase (EC 5.3.1.16), encoded by 469596.3.peg.983.
- L-glutamine + 5-[(5-phospho-1-deoxyribulos-1-ylamino)methylideneamino]-1-(5-phosphoribosyl)imidazole-4-carboxamide → 5-Amino-1-(5-Phospho-D-ribosyl)imidazole-4-carboxamide + D-erythro-1-(Imidazol-4-yl)glycerol 3-phosphate + L-glutamate(1-) + proton in the cytosol. Imidazole-glycerol-3-phosphate synthase (EC 2.4.2.-, 4.1.3.-, 4.3.2.), encoded by 469596.3.peg.982.
- D-erythro-1-(Imidazol-4-yl)glycerol 3-phosphate → Water + 3-(Imidazol-4-yl)-2-oxopropyl phosphate in the cytosol. imidazoleglycerol-phosphate dehydratase (EC 4.2.1.19), encoded by 469596.3.peg.981.
- 2-Oxoglutarate + L-Histidinol phosphate ⇌ L-glutamate(1-) + 3-(Imidazol-4-yl)-2-oxopropyl phosphate in the cytosol. Histidinol-phosphate aminotransferase (EC 2.6.1.9), encoded by 469596.3.peg.3055.
- Water + L-Histidinol phosphate → L-Histidinol + hydrogenphosphate in the cytosol. histidinol-phosphatase (EC 3.1.3.15), encoded by 469596.3.peg.991.
- Water + L-Histidinol + 2 Nicotinamide adenine dinucleotide → 3 proton + L-histidine + 2 Nicotinamide adenine dinucleotide - reduced in the cytosol. histidinol dehydrogenase (EC 1.1.1.23), encoded by 469596.3.peg.980.
- L-Histidinol + Nicotinamide adenine dinucleotide ⇌ proton + L-Histidinal + Nicotinamide adenine dinucleotide - reduced in the cytosol. L-histidinol:NAD+ oxidoreductase, encoded by 469596.3.peg.980.
- Water + L-Histidinal + Nicotinamide adenine dinucleotide → 2 proton + L-histidine + Nicotinamide adenine dinucleotide - reduced in the cytosol. L-histidinal:NAD+ oxidoreductase, encoded by 469596.3.peg.980.
- Water + imidazole-4-acetaldehyde + Nicotinamide adenine dinucleotide → 2 proton + imidazol-4-ylacetate + Nicotinamide adenine dinucleotide - reduced in the cytosol. Imidazole Acetaldeyde Dehydrogenase (EC 1.2.1.3), encoded by 469596.3.peg.1896.